# Cardiolipin Biosynthesis CL(a-13:0/i-20:0/i-13:0/i-19:0) (SMP0047973, PW048879)

Organism: Homo sapiens
Category: Disease

## Description
Cardiolipin (CL) is an important component of the inner mitochondrial membrane where it constitutes about 20% of the total lipid composition. It is essential for the optimal function of numerous enzymes that are involved in mitochondrial energy metabolism. (Wikipedia) Cardiolipin biosynthesis occurs mainly in the mitochondria, but there also exists an alternative synthesis route for CDP-diacylglycerol that takes place in the endoplasmic reticulum. This second route may supplement this pathway. All membrane-localized enzymes are coloured dark green in the image. First, dihydroxyacetone phosphate (or glycerone phosphate) from glycolysis is used by the cytosolic enzyme glycerol-3-phosphate dehydrogenase [NAD(+)] to synthesize sn-glycerol 3-phosphate. Second, the mitochondrial outer membrane enzyme glycerol-3-phosphate acyltransferase esterifies an acyl-group to the sn-1 position of sn-glycerol 3-phosphate to form 1-acyl-sn-glycerol 3-phosphate (lysophosphatidic acid or LPA). Third, the enzyme 1-acyl-sn-glycerol-3-phosphate acyltransferase converts LPA into phosphatidic acid (PA or 1,2-diacyl-sn-glycerol 3-phosphate) by esterifying an acyl-group to the sn-2 position of the glycerol backbone. PA is then transferred to the inner mitochondrial membrane to continue cardiolipin synthesis. Fourth, magnesium-dependent phosphatidate cytidylyltransferase catalyzes the conversion of PA into CDP-diacylglycerol. Fifth, CDP-diacylglycerol--glycerol-3-phosphate 3-phosphatidyltransferase synthesizes phosphatidylglycerophosphate (PGP). Sixth, phosphatidylglycerophosphatase and protein-tyrosine phosphatase dephosphorylates PGP to form phosphatidylglycerol (PG). Last, cardiolipin synthase catalyzes the synthesis of cardiolipin by transferring a phosphatidyl group from a second CDP-diacylglycerol to PG. It requires a divalent metal cation cofactor. Newly synthesized cardiolipins undergo remodeling, a process carried out by the enzyme tafazzin. A mutated tafazzin gene disrupts this post-synthetic remodeling and causes Barth syndrome (BTHS), an X-linked human disease (PMID: 16973164). BTHS patients seem to lack acyl specificity and consequently, many potential cardiolipin species can exist (PMID: 16226238).

## Steps
1. NADH + Dihydroxyacetone phosphate + Hydrogen Ion => NAD + Glycerol 3-phosphate; enzyme: Glycerol-3-phosphate dehydrogenase [NAD(+)], cytoplasmic (GPD1)
2. Anteisotridecanoyl-CoA + Glycerol 3-phosphate => Coenzyme A + LPA(a-13:0/0:0); enzyme: Glycerol-3-phosphate acyltransferase 1, mitochondrial (GPAM)
3. LPA(a-13:0/0:0) + Isoeicosanoyl-CoA => Coenzyme A + PA(a-13:0/i-20:0); enzyme: 1-acyl-sn-glycerol-3-phosphate acyltransferase epsilon (AGPAT5)
4. Cytidine triphosphate + PA(a-13:0/i-20:0) => CDP-DG(a-13:0/i-20:0) + Pyrophosphate; enzyme: Phosphatidate cytidylyltransferase 2 (CDS2); EC 2.7.7.41
5. CDP-DG(a-13:0/i-20:0) + Glycerol 3-phosphate => Cytidine monophosphate + PGP(a-13:0/i-20:0); enzyme: CDP-diacylglycerol--glycerol-3-phosphate 3-phosphatidyltransferase, mitochondrial (PGS1); EC 2.7.8.5
6. Water + PGP(a-13:0/i-20:0) => PG(a-13:0/i-20:0) + Phosphate; enzyme: Phosphatidylglycerophosphatase and protein-tyrosine phosphatase 1 (PTPMT1)
7. PG(a-13:0/i-20:0) + CDP-DG(i-13:0/i-19:0) => Cytidine monophosphate + CL(a-13:0/i-20:0/i-13:0/i-19:0); enzyme: Cardiolipin synthase (CRLS1)

## Linked pathways
Glycolysis via Dihydroxyacetone phosphate

## Proteins
Phosphatidate cytidylyltransferase 2 (CDS2, O95674); Cardiolipin synthase (CRLS1, Q9UJA2); CDP-diacylglycerol--glycerol-3-phosphate 3-phosphatidyltransferase, mitochondrial (PGS1, Q32NB8); Glycerol-3-phosphate acyltransferase 1, mitochondrial (GPAM, Q9HCL2); Glycerol-3-phosphate dehydrogenase [NAD(+)], cytoplasmic (GPD1, P21695); Phosphatidylglycerophosphatase and protein-tyrosine phosphatase 1 (PTPMT1, Q8WUK0); 1-acyl-sn-glycerol-3-phosphate acyltransferase epsilon (AGPAT5, Q9NUQ2)

## Metabolites
Anteisotridecanoyl-CoA; CDP-DG(a-13:0/i-20:0); CDP-DG(i-13:0/i-19:0); CL(a-13:0/i-20:0/i-13:0/i-19:0); Coenzyme A; Cytidine monophosphate; Cytidine triphosphate; Dihydroxyacetone phosphate; Glycerol 3-phosphate; Hydrogen Ion; Isoeicosanoyl-CoA; LPA(a-13:0/0:0); NAD; NADH; PA(a-13:0/i-20:0); PG(a-13:0/i-20:0); PGP(a-13:0/i-20:0); Phosphate; Pyrophosphate; Water

## References
PMID 16678169, PMID 21173190, PMID 22409430, PMID 18238778, PMID 16460752, PMID 24549054, PMID 7772607, PMID 14702039, PMID 17974005